One subsystem of Path2Models BMID000000141428, a genome-scale metabolic model of Bordetella pertussis (strain Tohama I / ATCC BAA-589 / NCTC 13251): 9 reactions and 30 genes.
The model assigns no subsystems; reactions are grouped by the KEGG pathway of their KEGG reaction, so a group may be only a fragment of its pathway. Arrows are two-way because the pipeline did not curate directions.

1. R03898, EC 4.2.1.35
   H2O + citraconate(2-) <-> D-erythro-3-methylmalate(2-)  (intracellular)
   Genes: BP1356 or BP1481 or BP1482
   KEGG R03898

2. (2R,3S)-3-methylmalate:NAD+ oxidoreductase, EC 1.1.1.85, 1.1.1.n5
   NADH(2-) + CO(2) + 2-oxobutanoate <-> D-erythro-3-methylmalate(2-) + NAD(+)  (intracellular)
   Genes: BP1483
   KEGG R00994

3. (R)-2-Methylmalate hydro-lyase, EC 4.2.1.35
   H2O + citraconate(2-) <-> D-citramalate(2-)  (intracellular)
   Genes: BP1356 or BP1481 or BP1482
   KEGG R03896

4. pyruvate:pyruvate acetaldehydetransferase (decarboxylating), EC 2.2.1.6, 4.1.3.18
   H(+) + 2 pyruvate <-> CO(2) + 2-acetyllactate  (intracellular)
   Genes: BP0467 or BP0773 or BP0784 or BP0789 or BP0790 or BP0860 or BP1535 or BP1538 or BP1860 or BP3453 or MetaCyc_BP0467_MONOMER or MetaCyc_BP0773_MONOMER or MetaCyc_BP0784_MONOMER or MetaCyc_BP0789_MONOMER or MetaCyc_BP0790_MONOMER or MetaCyc_BP0860_MONOMER or MetaCyc_BP3453_MONOMER or MetaCyc_BP1538_MONOMER or MetaCyc_BP1860_MONOMER
   KEGG R00006, R00226

5. Itaconate:CoA ligase (ADP-forming), EC 6.2.1.5
   CoA + itaconate(2-) + ATP <-> itaconyl-CoA(5-) + ADP + phosphate  (intracellular)
   Genes: BP2540 or BP2541
   KEGG R02404

6. (2S)-2-hydroxy-2-methylbutanedioate pyruvate-lyase (acetate-forming), EC 4.1.3.22
   pyruvate + acetate <-> L-citramalate(2-)  (intracellular)
   Genes: MetaCyc_BP0718_MONOMER
   KEGG R00325

7. (S)-2-Methylmalate hydro-lyase, EC 4.2.1.34
   L-citramalate(2-) <-> mesaconate + H2O  (intracellular)
   KEGG R03693

8. L-threo-3-Methylaspartate ammonia-lyase, EC 4.3.1.2
   mesaconate + NH4(+) <-> threo-3-methyl-L-aspartate(1-)  (intracellular)
   Genes: BP0806 or BP3177 or MetaCyc_BP0806_MONOMER or MetaCyc_BP3177_MONOMER
   KEGG R03696

9. L-threo-3-Methylaspartate carboxy-aminomethylmutase, EC 5.4.99.1
   L-glutamate <-> threo-3-methyl-L-aspartate(1-)  (intracellular)
   KEGG R00262

Genes: BP1356, BP1481, BP1482, BP1483, BP0467, BP0773, BP0784, BP0789, BP0790, BP0860, BP1535, BP1538, BP1860, BP3453, MetaCyc_BP0467_MONOMER, MetaCyc_BP0773_MONOMER, MetaCyc_BP0784_MONOMER, MetaCyc_BP0789_MONOMER, MetaCyc_BP0790_MONOMER, MetaCyc_BP0860_MONOMER, MetaCyc_BP3453_MONOMER, MetaCyc_BP1538_MONOMER, MetaCyc_BP1860_MONOMER, BP0806, BP3177, MetaCyc_BP0806_MONOMER, MetaCyc_BP3177_MONOMER, BP2540, BP2541, MetaCyc_BP0718_MONOMER

Subsystem: C5-Branched dibasic acid metabolism